Galactose metabolism in an organism or community that the file does not name
Subsystem of Model Exported from COBRA Toolbox (emilpaulitz/PCM), a genome-scale metabolic model of an organism or community that the file does not name. It holds 12 reactions and 1 gene.

1. sucrose glucohydrolase, EC 3.2.1.10, 3.2.1.20, 3.2.1.26, 3.2.1.48
   H2O, water + Sucrose + 0.44804 prot_standard -> Glucose + D-Fructose  (chloroplast)
   KEGG R00801; MetaNetX MNXR146419
   Note: Evidence and GPR from Uniprot or BRENDA

2. galactosylglycerol galactohydrolase, EC 3.2.1.22
   H2O, water + 3-beta-D-Galactosyl-sn-glycerol + 0.44804 prot_standard -> Glycerol + D-Galactose  (chloroplast)
   KEGG R01104; MetaNetX MNXR145004
   Note: Evidence and GPR from Uniprot or BRENDA

3. D-galactose 1-epimerase;, EC 5.1.3.3
   D-Galactose + 0.44804 prot_standard -> alpha-D-Galactose  (chloroplast)
   KEGG R10619; MetaNetX MNXR113944
   Note: Unclear enzyme, but required to connect metabolism

4. ATP:alpha-D-galactose 1-phosphotransferase, EC 2.7.1.6
   Adenosine 5-triphosphate + H+, proton + alpha-D-Galactose + 0.44804 prot_standard -> Adenosine 5-diphosphate + alpha-D-Galactose 1-phosphate  (chloroplast)
   Rhea 13553, 13554; KEGG R01092; MetaNetX MNXR198785
   Note: Evidence and GPR from Uniprot or BRENDA

5. ATP:alpha-D-galactose 1-phosphotransferase (reversible), EC 2.7.1.6
   Adenosine 5-diphosphate + alpha-D-Galactose 1-phosphate + 0.44804 prot_standard -> Adenosine 5-triphosphate + H+, proton + alpha-D-Galactose  (chloroplast)
   Rhea 13553, 13554; KEGG R01092; MetaNetX MNXR198785
   Note: Evidence and GPR from Uniprot or BRENDA

6. UTP:alpha-D-galactose-1-phosphate uridylyltransferase (reversible), EC 2.7.7.10, 2.7.7.64
   Diphosphate, Pyrophosphate + UDP-alpha-D-galactose + H+, proton + 0.44804 prot_standard -> Uridine triphosphate + alpha-D-Galactose 1-phosphate  (chloroplast)
   Rhea 14209, 14210; KEGG R00502; MetaNetX MNXR144933
   Note: Evidence and GPR from Uniprot or BRENDA

7. UTP:alpha-D-galactose-1-phosphate uridylyltransferase, EC 2.7.7.10, 2.7.7.64
   Uridine triphosphate + alpha-D-Galactose 1-phosphate + 0.44804 prot_standard -> Diphosphate, Pyrophosphate + UDP-alpha-D-galactose + H+, proton  (chloroplast)
   Rhea 14209, 14210; KEGG R00502; MetaNetX MNXR144933
   Note: Evidence and GPR from Uniprot or BRENDA

8. UDP-glucose:alpha-D-galactose-1-phosphate uridylyltransferase (reversible), EC 2.7.7.12
   UDP-alpha-D-galactose + 2 H+, proton + Glucose 1-phosphate + 0.44804 prot_standard -> UDP-Glucose + alpha-D-Galactose 1-phosphate  (chloroplast)
   Rhea 13989, 13990; KEGG R00955; MetaNetX MNXR152269
   Note: Evidence and GPR from Uniprot or BRENDA

9. UDP-glucose:alpha-D-galactose-1-phosphate uridylyltransferase, EC 2.7.7.12
   UDP-Glucose + alpha-D-Galactose 1-phosphate + 0.44804 prot_standard -> UDP-alpha-D-galactose + 2 H+, proton + Glucose 1-phosphate  (chloroplast)
   Rhea 13989, 13990; KEGG R00955; MetaNetX MNXR152269
   Note: Evidence and GPR from Uniprot or BRENDA

10. alpha-D-Glucose 1-phosphate 1,6-phosphomutase, EC 5.4.2.2
   2 H+, proton + Glucose 1-phosphate + 0.116774 prot_G01426 -> alpha-D-Glucose 6-phosphate  (chloroplast)
   Genes: ATBur_0_5G50720
   Rhea 23536, 23537; KEGG R00959; MetaNetX MNXR145963

11. alpha-D-Glucose 1-phosphate 1,6-phosphomutase (reversible), EC 5.4.2.2
   alpha-D-Glucose 6-phosphate + 0.0396092 prot_G01426 -> 2 H+, proton + Glucose 1-phosphate  (chloroplast)
   Genes: ATBur_0_5G50720
   Rhea 23536, 23537; KEGG R00959; MetaNetX MNXR145963

12. D-galactose 1-epimerase; (reversible), EC 5.1.3.3
   alpha-D-Galactose + 0.44804 prot_standard -> D-Galactose  (chloroplast)
   KEGG R10619; MetaNetX MNXR113944
   Note: Unclear enzyme, but required to connect metabolism